modelKMX_PHO (edkerk/pcSecYeastSpecies): Reactions with no subsystem (part 26 of 106)
Organism: an organism or community that the file does not name
17128 reactions and 738 genes.

5441. r_KLMA_30607_subunit_degradation
   877 ATP + 877 H2O + KLMA 30607 subunit → 877 H+ + 877 ADP + 877 phosphate + 50 L-glycine + 76 L-serine + 26 L-glutamate + 22 L-glutamine + 31 L-aspartate + 35 L-alanine + 30 L-asparagine + 31 L-arginine + 36 L-threonine + 5 L-cysteine + 15 L-tryptophan + 19 L-methionine + 67 L-leucine + 47 L-valine + 55 L-isoleucine + 31 L-lysine + 32 L-proline + 13 L-histidine + 32 L-phenylalanine + 23 L-tyrosine  (cytoplasm)

5442. KLMA_30607_cycle_accumulation
   KLMA_30607_misf → KLMA_30607_misf2  (endoplasmic reticulum)

5443. KLMA_30607 Mature
   KLMA_30607[Golgi] → KLMA 30607 mature[Golgi]  (Golgi)

5444. KLMA 30617 M9 ERAD2B
   KLMA_30617_M9_misf → KLMA_30617_M9_misf_G1  (endoplasmic reticulum)

5445. KLMA 30617 M9 GPImisfoldII
   KLMA_30617_M9_misf_G3 → KLMA_30617_M9_misf_G4  (endoplasmic reticulum)

5446. KLMA_30617_M9_Survaliancecplx formation of misfoled protein_Yos9p_Hrd3p_Hrd1p_Usa1p_Der1p
   KLMA_30617_M9_misf_G4 → KLMA_30617_M9_misf_G5  (endoplasmic reticulum)

5447. KLMA_30617_degradation_misfolding_c
   KLMA 30617 misfolding → KLMA 30617 subunit  (cytoplasm)

5448. r_KLMA_30617_subunit_degradation
   491 ATP + 491 H2O + KLMA 30617 subunit → 491 H+ + 491 ADP + 491 phosphate + 33 L-glycine + 26 L-serine + 17 L-glutamate + 14 L-glutamine + 14 L-aspartate + 27 L-alanine + 22 L-asparagine + 9 L-arginine + 13 L-threonine + 8 L-cysteine + 9 L-tryptophan + 14 L-methionine + 41 L-leucine + 32 L-valine + 26 L-isoleucine + 26 L-lysine + 8 L-proline + 3 L-histidine + 16 L-phenylalanine + 21 L-tyrosine  (cytoplasm)

5449. KLMA 30617 M9 cycle accumulation
   KLMA_30617_M9_misf → KLMA_30617_M9_misf2  (endoplasmic reticulum)

5450. KLMA 30617 M8 GLNG Golgi N linked glycosylation I sec Och1p complex
   2 GDP-alpha-D-mannose[Golgi] + KLMA 30617 M8[Golgi] → 2 GDP[Golgi] + KLMA 30617 M8 GNG G1[Golgi]  (Golgi)

5451. KLMA 30617 M8 GLNG Golgi N linked glycosylation II sec MPOLI complex
   2 GDP-alpha-D-mannose[Golgi] + KLMA 30617 M8 GNG G1[Golgi] → 2 GDP[Golgi] + KLMA 30617 M8 GNG G2[Golgi]  (Golgi)

5452. KLMA 30617 M8 GLNG Golgi N linked glycosylation III sec MPoLII complex
   15.6 GDP-alpha-D-mannose[Golgi] + KLMA 30617 M8 GNG G2[Golgi] → 15.6 GDP[Golgi] + KLMA 30617 M8 GNG G3[Golgi]  (Golgi)

5453. KLMA 30617 M8 GLNG Golgi N linked glycosylation II sec Mnn1p Mnn2p Mnn5p complex
   2 GDP-alpha-D-mannose[Golgi] + KLMA 30617 M8 GNG G3[Golgi] → 2 GDP[Golgi] + KLMA 30617 M8 GNG G4[Golgi]  (Golgi)

5454. KLMA_30617_M8_GNG_G4 Mature
   KLMA 30617 M8 GNG G4[Golgi] → KLMA 30617 M8 GNG G4 mature[Golgi]  (Golgi)

5455. KLMA_30631 folding into m
   KLMA 30631 peptide → KLMA 30631 folding  (mitochondrion)

5456. KLMA_30631 Misfolding
   KLMA 30631 folding → KLMA 30631 misfolding  (mitochondrion)

5457. KLMA_30631 Misfolding
   KLMA 30631 misfolding → KLMA 30631 subunit  (mitochondrion)

5458. KLMA_30640 folding into p
   KLMA 30640 peptide → KLMA 30640 folding  (peroxisome)

5459. KLMA_30640 Misfolding
   KLMA 30640 folding → KLMA 30640 misfolding  (peroxisome)

5460. KLMA_30640 Misfolding
   KLMA 30640 misfolding → KLMA 30640 subunit  (peroxisome)

5461. KLMA_30654 folding into m
   KLMA 30654 peptide → KLMA 30654 folding  (mitochondrion)

5462. KLMA_30654 Misfolding
   KLMA 30654 folding → KLMA 30654 misfolding  (mitochondrion)

5463. KLMA_30654 Misfolding
   KLMA 30654 misfolding → KLMA 30654 subunit  (mitochondrion)

5464. KLMA_30672 folding into v
   KLMA 30672 peptide → KLMA 30672 folding  (vacuole)

5465. KLMA_30672 Misfolding
   KLMA 30672 folding → KLMA 30672 misfolding  (vacuole)

5466. KLMA_30672 Misfolding
   KLMA 30672 misfolding → KLMA 30672 subunit  (vacuole)

5467. KLMA_30679 folding into m
   KLMA 30679 peptide → KLMA 30679 folding  (mitochondrion)

5468. KLMA_30679 Misfolding
   KLMA 30679 folding → KLMA 30679 misfolding  (mitochondrion)

5469. KLMA_30679 Misfolding
   KLMA 30679 misfolding → KLMA 30679 subunit  (mitochondrion)

5470. KLMA_30695 folding into m
   KLMA 30695 peptide → KLMA 30695 folding  (mitochondrion)

5471. KLMA_30695 Misfolding
   KLMA 30695 folding → KLMA 30695 misfolding  (mitochondrion)

5472. KLMA_30695 Misfolding
   KLMA 30695 misfolding → KLMA 30695 subunit  (mitochondrion)

5473. KLMA_30722 folding into m
   KLMA 30722 peptide → KLMA 30722 folding  (mitochondrion)

5474. KLMA_30722 Misfolding
   KLMA 30722 folding → KLMA 30722 misfolding  (mitochondrion)

5475. KLMA_30722 Misfolding
   KLMA 30722 misfolding → KLMA 30722 subunit  (mitochondrion)

5476. KLMA_30728_ERAD2B
   KLMA_30728_misf → KLMA_30728_misf_G1  (endoplasmic reticulum)

5477. KLMA_30728_ER no real function3
   KLMA_30728_misf_G1 → KLMA_30728_misf_G2  (endoplasmic reticulum)

5478. KLMA_30728_ER no real function4
   KLMA_30728_misf_G2 → KLMA_30728_misf_G3  (endoplasmic reticulum)

5479. KLMA 30728 GPImisfoldII
   KLMA_30728_misf_G3 → KLMA_30728_misf_G4  (endoplasmic reticulum)

5480. KLMA_30728_Survaliancecplx formation of misfoled protein_Yos9p_Hrd3p_Hrd1p_Usa1p_Der1p
   KLMA_30728_misf_G4 → KLMA_30728_misf_G5  (endoplasmic reticulum)

5481. KLMA 30728 ERAD sec Dsk2p Rad23p Uba1p complex
   KLMA 30728 misf G6 → KLMA 30728 misfolding  (cytoplasm)

5482. KLMA_30728_degradation_misfolding_c
   KLMA 30728 misfolding → KLMA 30728 subunit  (cytoplasm)

5483. r_KLMA_30728_subunit_degradation
   735 ATP + 735 H2O + KLMA 30728 subunit → 735 H+ + 735 ADP + 735 phosphate + 41 L-glycine + 49 L-serine + 32 L-glutamate + 13 L-glutamine + 14 L-aspartate + 48 L-alanine + 24 L-asparagine + 20 L-arginine + 29 L-threonine + 11 L-cysteine + 9 L-tryptophan + 23 L-methionine + 43 L-leucine + 45 L-valine + 34 L-isoleucine + 29 L-lysine + 23 L-proline + 10 L-histidine + 41 L-phenylalanine + 29 L-tyrosine  (cytoplasm)

5484. KLMA_30728_cycle_accumulation
   KLMA_30728_misf → KLMA_30728_misf2  (endoplasmic reticulum)

5485. KLMA_30728 Mature
   KLMA_30728[Golgi] → KLMA 30728 mature[Golgi]  (Golgi)

5486. KLMA 40003 GPI G6 OG M1 M9 ERAD2B
   KLMA_40003_GPI_G6_OG_M1_M9_misf → KLMA_40003_GPI_G6_OG_M1_M9_misf_G1  (endoplasmic reticulum)

5487. KLMA_40003_GPI_G6_OG_M1_M9_Survaliancecplx formation of misfoled protein_Yos9p_Hrd3p_Hrd1p_Usa1p_Der1p
   KLMA_40003_GPI_G6_OG_M1_M9_misf_G4 → KLMA_40003_GPI_G6_OG_M1_M9_misf_G5  (endoplasmic reticulum)

5488. KLMA_40003_degradation_misfolding_c
   KLMA 40003 misfolding → KLMA 40003 subunit  (cytoplasm)

5489. r_KLMA_40003_subunit_degradation
   596 ATP + 596 H2O + KLMA 40003 subunit → 596 H+ + 596 ADP + 596 phosphate + 21 L-glycine + 53 L-serine + 17 L-glutamate + 11 L-glutamine + 38 L-aspartate + 40 L-alanine + 37 L-asparagine + 9 L-arginine + 44 L-threonine + L-cysteine + 6 L-tryptophan + 7 L-methionine + 39 L-leucine + 25 L-valine + 24 L-isoleucine + 23 L-lysine + 18 L-proline + 9 L-histidine + 18 L-phenylalanine + 20 L-tyrosine  (cytoplasm)

5490. KLMA 40003 GPI G6 OG M1 M9 cycle accumulation
   KLMA_40003_GPI_G6_OG_M1_M9_misf → KLMA_40003_GPI_G6_OG_M1_M9_misf2  (endoplasmic reticulum)

5491. KLMA 40003 GPI G6 OG M1 M8 GLNG Golgi N linked glycosylation I sec Och1p complex
   11 GDP-alpha-D-mannose[Golgi] + KLMA 40003 GPI G6 OG M1 M8[Golgi] → 11 GDP[Golgi] + KLMA 40003 GPI G6 OG M1 M8 GNG G1[Golgi]  (Golgi)

5492. KLMA 40003 GPI G6 OG M1 M8 GLNG Golgi N linked glycosylation II sec MPOLI complex
   11 GDP-alpha-D-mannose[Golgi] + KLMA 40003 GPI G6 OG M1 M8 GNG G1[Golgi] → 11 GDP[Golgi] + KLMA 40003 GPI G6 OG M1 M8 GNG G2[Golgi]  (Golgi)

5493. KLMA 40003 GPI G6 OG M1 M8 GLNG Golgi N linked glycosylation III sec MPoLII complex
   85.8 GDP-alpha-D-mannose[Golgi] + KLMA 40003 GPI G6 OG M1 M8 GNG G2[Golgi] → 85.8 GDP[Golgi] + KLMA 40003 GPI G6 OG M1 M8 GNG G3[Golgi]  (Golgi)

5494. KLMA 40003 GPI G6 OG M1 M8 GLNG Golgi N linked glycosylation II sec Mnn1p Mnn2p Mnn5p complex
   11 GDP-alpha-D-mannose[Golgi] + KLMA 40003 GPI G6 OG M1 M8 GNG G3[Golgi] → 11 GDP[Golgi] + KLMA 40003 GPI G6 OG M1 M8 GNG G4[Golgi]  (Golgi)

5495. KLMA 40003 GPI G6 OG M1 M8 GNG G4 GLOG Golgi O linked manosylation I sec Kre2p ktr1p ktr3p complex
   6 GDP-alpha-D-mannose[Golgi] + KLMA 40003 GPI G6 OG M1 M8 GNG G4[Golgi] → 6 GDP[Golgi] + KLMA 40003 GPI G6 OG M1 M8 GNG G4 GOG G1[Golgi]  (Golgi)

5496. KLMA 40003 GPI G6 OG M1 M8 GNG G4 GLOG Golgi O linked manosylation II sec Mnn1p complex
   4 GDP-alpha-D-mannose[Golgi] + KLMA 40003 GPI G6 OG M1 M8 GNG G4 GOG G1[Golgi] → 4 GDP[Golgi] + KLMA 40003 GPI G6 OG M1 M8 GNG G4 GOG G2[Golgi]  (Golgi)

5497. KLMA_40003_GPI_G6_OG_M1_M8_GNG_G4_GOG_G2 Mature
   KLMA 40003 GPI G6 OG M1 M8 GNG G4 GOG G2[Golgi] → KLMA 40003 GPI G6 OG M1 M8 GNG G4 GOG G2 mature[Golgi]  (Golgi)

5498. KLMA_40006_ERAD2B
   KLMA_40006_misf → KLMA_40006_misf_G1  (endoplasmic reticulum)

5499. KLMA_40006_ER no real function3
   KLMA_40006_misf_G1 → KLMA_40006_misf_G2  (endoplasmic reticulum)

5500. KLMA_40006_ER no real function4
   KLMA_40006_misf_G2 → KLMA_40006_misf_G3  (endoplasmic reticulum)

5501. KLMA 40006 GPImisfoldII
   KLMA_40006_misf_G3 → KLMA_40006_misf_G4  (endoplasmic reticulum)

5502. KLMA_40006_Survaliancecplx formation of misfoled protein_Yos9p_Hrd3p_Hrd1p_Usa1p_Der1p
   KLMA_40006_misf_G4 → KLMA_40006_misf_G5  (endoplasmic reticulum)

5503. KLMA 40006 ERAD sec Dsk2p Rad23p Uba1p complex
   KLMA 40006 misf G6 → KLMA 40006 misfolding  (cytoplasm)

5504. KLMA_40006_degradation_misfolding_c
   KLMA 40006 misfolding → KLMA 40006 subunit  (cytoplasm)

5505. r_KLMA_40006_subunit_degradation
   661 ATP + 661 H2O + KLMA 40006 subunit → 661 H+ + 661 ADP + 661 phosphate + 39 L-glycine + 43 L-serine + 27 L-glutamate + 12 L-glutamine + 16 L-aspartate + 37 L-alanine + 24 L-asparagine + 20 L-arginine + 32 L-threonine + 9 L-cysteine + 6 L-tryptophan + 14 L-methionine + 54 L-leucine + 27 L-valine + 42 L-isoleucine + 29 L-lysine + 14 L-proline + 3 L-histidine + 32 L-phenylalanine + 30 L-tyrosine  (cytoplasm)

5506. KLMA_40006_cycle_accumulation
   KLMA_40006_misf → KLMA_40006_misf2  (endoplasmic reticulum)

5507. KLMA_40006 Mature
   KLMA_40006[Golgi] → KLMA 40006 mature[Golgi]  (Golgi)

5508. KLMA 40009 M9 ERAD2B
   KLMA_40009_M9_misf → KLMA_40009_M9_misf_G1  (endoplasmic reticulum)

5509. KLMA 40009 M9 GPImisfoldII
   KLMA_40009_M9_misf_G3 → KLMA_40009_M9_misf_G4  (endoplasmic reticulum)

5510. KLMA_40009_M9_Survaliancecplx formation of misfoled protein_Yos9p_Hrd3p_Hrd1p_Usa1p_Der1p
   KLMA_40009_M9_misf_G4 → KLMA_40009_M9_misf_G5  (endoplasmic reticulum)

5511. KLMA_40009_degradation_misfolding_c
   KLMA 40009 misfolding → KLMA 40009 subunit  (cytoplasm)

5512. r_KLMA_40009_subunit_degradation
   871 ATP + 871 H2O + KLMA 40009 subunit → 871 H+ + 871 ADP + 871 phosphate + 53 L-glycine + 65 L-serine + 25 L-glutamate + 9 L-glutamine + 22 L-aspartate + 63 L-alanine + 29 L-asparagine + 19 L-arginine + 38 L-threonine + 10 L-cysteine + 16 L-tryptophan + 15 L-methionine + 66 L-leucine + 58 L-valine + 56 L-isoleucine + 28 L-lysine + 18 L-proline + 9 L-histidine + 50 L-phenylalanine + 22 L-tyrosine  (cytoplasm)

5513. KLMA 40009 M9 cycle accumulation
   KLMA_40009_M9_misf → KLMA_40009_M9_misf2  (endoplasmic reticulum)

5514. KLMA 40009 M8 GLNG Golgi N linked glycosylation I sec Och1p complex
   2 GDP-alpha-D-mannose[Golgi] + KLMA 40009 M8[Golgi] → 2 GDP[Golgi] + KLMA 40009 M8 GNG G1[Golgi]  (Golgi)

5515. KLMA 40009 M8 GLNG Golgi N linked glycosylation II sec MPOLI complex
   2 GDP-alpha-D-mannose[Golgi] + KLMA 40009 M8 GNG G1[Golgi] → 2 GDP[Golgi] + KLMA 40009 M8 GNG G2[Golgi]  (Golgi)

5516. KLMA 40009 M8 GLNG Golgi N linked glycosylation III sec MPoLII complex
   15.6 GDP-alpha-D-mannose[Golgi] + KLMA 40009 M8 GNG G2[Golgi] → 15.6 GDP[Golgi] + KLMA 40009 M8 GNG G3[Golgi]  (Golgi)

5517. KLMA 40009 M8 GLNG Golgi N linked glycosylation II sec Mnn1p Mnn2p Mnn5p complex
   2 GDP-alpha-D-mannose[Golgi] + KLMA 40009 M8 GNG G3[Golgi] → 2 GDP[Golgi] + KLMA 40009 M8 GNG G4[Golgi]  (Golgi)

5518. KLMA_40009_M8_GNG_G4 Mature
   KLMA 40009 M8 GNG G4[Golgi] → KLMA 40009 M8 GNG G4 mature[Golgi]  (Golgi)

5519. KLMA 40019 M9 ERAD2B
   KLMA_40019_M9_misf → KLMA_40019_M9_misf_G1  (endoplasmic reticulum)

5520. KLMA 40019 M9 GPImisfoldII
   KLMA_40019_M9_misf_G3 → KLMA_40019_M9_misf_G4  (endoplasmic reticulum)

5521. KLMA_40019_M9_Survaliancecplx formation of misfoled protein_Yos9p_Hrd3p_Hrd1p_Usa1p_Der1p
   KLMA_40019_M9_misf_G4 → KLMA_40019_M9_misf_G5  (endoplasmic reticulum)

5522. KLMA_40019_degradation_misfolding_c
   KLMA 40019 misfolding → KLMA 40019 subunit  (cytoplasm)

5523. r_KLMA_40019_subunit_degradation
   702 ATP + 702 H2O + KLMA 40019 subunit → 702 H+ + 702 ADP + 702 phosphate + 27 L-glycine + 44 L-serine + 24 L-glutamate + 18 L-glutamine + 17 L-aspartate + 38 L-alanine + 26 L-asparagine + 12 L-arginine + 35 L-threonine + 9 L-cysteine + 13 L-tryptophan + 10 L-methionine + 59 L-leucine + 43 L-valine + 51 L-isoleucine + 32 L-lysine + 19 L-proline + 6 L-histidine + 36 L-phenylalanine + 22 L-tyrosine  (cytoplasm)

5524. KLMA 40019 M9 cycle accumulation
   KLMA_40019_M9_misf → KLMA_40019_M9_misf2  (endoplasmic reticulum)

5525. KLMA 40019 M8 GLNG Golgi N linked glycosylation I sec Och1p complex
   6 GDP-alpha-D-mannose[Golgi] + KLMA 40019 M8[Golgi] → 6 GDP[Golgi] + KLMA 40019 M8 GNG G1[Golgi]  (Golgi)

5526. KLMA 40019 M8 GLNG Golgi N linked glycosylation II sec MPOLI complex
   6 GDP-alpha-D-mannose[Golgi] + KLMA 40019 M8 GNG G1[Golgi] → 6 GDP[Golgi] + KLMA 40019 M8 GNG G2[Golgi]  (Golgi)

5527. KLMA 40019 M8 GLNG Golgi N linked glycosylation III sec MPoLII complex
   46.8 GDP-alpha-D-mannose[Golgi] + KLMA 40019 M8 GNG G2[Golgi] → 46.8 GDP[Golgi] + KLMA 40019 M8 GNG G3[Golgi]  (Golgi)

5528. KLMA 40019 M8 GLNG Golgi N linked glycosylation II sec Mnn1p Mnn2p Mnn5p complex
   6 GDP-alpha-D-mannose[Golgi] + KLMA 40019 M8 GNG G3[Golgi] → 6 GDP[Golgi] + KLMA 40019 M8 GNG G4[Golgi]  (Golgi)

5529. KLMA_40019_M8_GNG_G4 Mature
   KLMA 40019 M8 GNG G4[Golgi] → KLMA 40019 M8 GNG G4 mature[Golgi]  (Golgi)

5530. KLMA_40047 folding into m
   KLMA 40047 peptide → KLMA 40047 folding  (mitochondrion)

5531. KLMA_40047 Misfolding
   KLMA 40047 folding → KLMA 40047 misfolding  (mitochondrion)

5532. KLMA_40047 Misfolding
   KLMA 40047 misfolding → KLMA 40047 subunit  (mitochondrion)

5533. KLMA 40070 GPI G6 M9 ERAD2B
   KLMA_40070_GPI_G6_M9_misf → KLMA_40070_GPI_G6_M9_misf_G1  (endoplasmic reticulum)

5534. KLMA_40070_GPI_G6_M9_Survaliancecplx formation of misfoled protein_Yos9p_Hrd3p_Hrd1p_Usa1p_Der1p
   KLMA_40070_GPI_G6_M9_misf_G4 → KLMA_40070_GPI_G6_M9_misf_G5  (endoplasmic reticulum)

5535. KLMA_40070_degradation_misfolding_c
   KLMA 40070 misfolding → KLMA 40070 subunit  (cytoplasm)

5536. r_KLMA_40070_subunit_degradation
   600 ATP + 600 H2O + KLMA 40070 subunit → 600 H+ + 600 ADP + 600 phosphate + 29 L-glycine + 40 L-serine + 19 L-glutamate + 11 L-glutamine + 14 L-aspartate + 40 L-alanine + 13 L-asparagine + 7 L-arginine + 27 L-threonine + 7 L-cysteine + 5 L-tryptophan + 11 L-methionine + 58 L-leucine + 41 L-valine + 47 L-isoleucine + 22 L-lysine + 18 L-proline + 6 L-histidine + 29 L-phenylalanine + 19 L-tyrosine  (cytoplasm)

5537. KLMA 40070 GPI G6 M9 cycle accumulation
   KLMA_40070_GPI_G6_M9_misf → KLMA_40070_GPI_G6_M9_misf2  (endoplasmic reticulum)

5538. KLMA 40070 GPI G6 M8 GLNG Golgi N linked glycosylation I sec Och1p complex
   4 GDP-alpha-D-mannose[Golgi] + KLMA 40070 GPI G6 M8[Golgi] → 4 GDP[Golgi] + KLMA 40070 GPI G6 M8 GNG G1[Golgi]  (Golgi)

5539. KLMA 40070 GPI G6 M8 GLNG Golgi N linked glycosylation II sec MPOLI complex
   4 GDP-alpha-D-mannose[Golgi] + KLMA 40070 GPI G6 M8 GNG G1[Golgi] → 4 GDP[Golgi] + KLMA 40070 GPI G6 M8 GNG G2[Golgi]  (Golgi)

5540. KLMA 40070 GPI G6 M8 GLNG Golgi N linked glycosylation III sec MPoLII complex
   31.2 GDP-alpha-D-mannose[Golgi] + KLMA 40070 GPI G6 M8 GNG G2[Golgi] → 31.2 GDP[Golgi] + KLMA 40070 GPI G6 M8 GNG G3[Golgi]  (Golgi)

5541. KLMA 40070 GPI G6 M8 GLNG Golgi N linked glycosylation II sec Mnn1p Mnn2p Mnn5p complex
   4 GDP-alpha-D-mannose[Golgi] + KLMA 40070 GPI G6 M8 GNG G3[Golgi] → 4 GDP[Golgi] + KLMA 40070 GPI G6 M8 GNG G4[Golgi]  (Golgi)

5542. KLMA_40070_GPI_G6_M8_GNG_G4 Mature
   KLMA 40070 GPI G6 M8 GNG G4[Golgi] → KLMA 40070 GPI G6 M8 GNG G4 mature[Golgi]  (Golgi)

5543. KLMA_40083 folding into p
   KLMA 40083 peptide → KLMA 40083 folding  (peroxisome)

5544. KLMA_40083 Misfolding
   KLMA 40083 folding → KLMA 40083 misfolding  (peroxisome)

5545. KLMA_40083 Misfolding
   KLMA 40083 misfolding → KLMA 40083 subunit  (peroxisome)

5546. KLMA 40084 M9 ERAD2B
   KLMA_40084_M9_misf → KLMA_40084_M9_misf_G1  (endoplasmic reticulum)

5547. KLMA 40084 M9 GPImisfoldII
   KLMA_40084_M9_misf_G3 → KLMA_40084_M9_misf_G4  (endoplasmic reticulum)

5548. KLMA_40084_M9_Survaliancecplx formation of misfoled protein_Yos9p_Hrd3p_Hrd1p_Usa1p_Der1p
   KLMA_40084_M9_misf_G4 → KLMA_40084_M9_misf_G5  (endoplasmic reticulum)

5549. KLMA_40084_degradation_misfolding_c
   KLMA 40084 misfolding → KLMA 40084 subunit  (cytoplasm)

5550. r_KLMA_40084_subunit_degradation
   712 ATP + 712 H2O + KLMA 40084 subunit → 712 H+ + 712 ADP + 712 phosphate + 44 L-glycine + 65 L-serine + 10 L-glutamate + 20 L-glutamine + 18 L-aspartate + 26 L-alanine + 14 L-asparagine + 17 L-arginine + 39 L-threonine + 11 L-cysteine + 11 L-tryptophan + 14 L-methionine + 83 L-leucine + 42 L-valine + 40 L-isoleucine + 17 L-lysine + 19 L-proline + 11 L-histidine + 33 L-phenylalanine + 15 L-tyrosine  (cytoplasm)

5551. KLMA 40084 M9 cycle accumulation
   KLMA_40084_M9_misf → KLMA_40084_M9_misf2  (endoplasmic reticulum)

5552. KLMA 40084 M8 GLNG Golgi N linked glycosylation I sec Och1p complex
   4 GDP-alpha-D-mannose[Golgi] + KLMA 40084 M8[Golgi] → 4 GDP[Golgi] + KLMA 40084 M8 GNG G1[Golgi]  (Golgi)

5553. KLMA 40084 M8 GLNG Golgi N linked glycosylation II sec MPOLI complex
   4 GDP-alpha-D-mannose[Golgi] + KLMA 40084 M8 GNG G1[Golgi] → 4 GDP[Golgi] + KLMA 40084 M8 GNG G2[Golgi]  (Golgi)

5554. KLMA 40084 M8 GLNG Golgi N linked glycosylation III sec MPoLII complex
   31.2 GDP-alpha-D-mannose[Golgi] + KLMA 40084 M8 GNG G2[Golgi] → 31.2 GDP[Golgi] + KLMA 40084 M8 GNG G3[Golgi]  (Golgi)

5555. KLMA 40084 M8 GLNG Golgi N linked glycosylation II sec Mnn1p Mnn2p Mnn5p complex
   4 GDP-alpha-D-mannose[Golgi] + KLMA 40084 M8 GNG G3[Golgi] → 4 GDP[Golgi] + KLMA 40084 M8 GNG G4[Golgi]  (Golgi)

5556. KLMA_40084_M8_GNG_G4 Mature
   KLMA 40084 M8 GNG G4[Golgi] → KLMA 40084 M8 GNG G4 mature[Golgi]  (Golgi)

5557. KLMA 40087 OG M1 M9 ERAD2B
   KLMA_40087_OG_M1_M9_misf → KLMA_40087_OG_M1_M9_misf_G1  (endoplasmic reticulum)

5558. KLMA 40087 OG M1 M9 GPImisfoldII
   KLMA_40087_OG_M1_M9_misf_G3 → KLMA_40087_OG_M1_M9_misf_G4  (endoplasmic reticulum)

5559. KLMA_40087_OG_M1_M9_Survaliancecplx formation of misfoled protein_Yos9p_Hrd3p_Hrd1p_Usa1p_Der1p
   KLMA_40087_OG_M1_M9_misf_G4 → KLMA_40087_OG_M1_M9_misf_G5  (endoplasmic reticulum)

5560. KLMA_40087_degradation_misfolding_c
   KLMA 40087 misfolding → KLMA 40087 subunit  (cytoplasm)

5561. r_KLMA_40087_subunit_degradation
   777 ATP + 777 H2O + KLMA 40087 subunit → 777 H+ + 777 ADP + 777 phosphate + 40 L-glycine + 47 L-serine + 18 L-glutamate + 24 L-glutamine + 20 L-aspartate + 59 L-alanine + 11 L-asparagine + 23 L-arginine + 37 L-threonine + 9 L-cysteine + 21 L-tryptophan + 13 L-methionine + 63 L-leucine + 53 L-valine + 41 L-isoleucine + 26 L-lysine + 23 L-proline + 8 L-histidine + 31 L-phenylalanine + 32 L-tyrosine  (cytoplasm)

5562. KLMA 40087 OG M1 M9 cycle accumulation
   KLMA_40087_OG_M1_M9_misf → KLMA_40087_OG_M1_M9_misf2  (endoplasmic reticulum)

5563. KLMA 40087 OG M1 M8 GLNG Golgi N linked glycosylation I sec Och1p complex
   GDP-alpha-D-mannose[Golgi] + KLMA 40087 OG M1 M8[Golgi] → GDP[Golgi] + KLMA 40087 OG M1 M8 GNG G1[Golgi]  (Golgi)

5564. KLMA 40087 OG M1 M8 GLNG Golgi N linked glycosylation II sec MPOLI complex
   GDP-alpha-D-mannose[Golgi] + KLMA 40087 OG M1 M8 GNG G1[Golgi] → GDP[Golgi] + KLMA 40087 OG M1 M8 GNG G2[Golgi]  (Golgi)

5565. KLMA 40087 OG M1 M8 GLNG Golgi N linked glycosylation III sec MPoLII complex
   7.8 GDP-alpha-D-mannose[Golgi] + KLMA 40087 OG M1 M8 GNG G2[Golgi] → 7.8 GDP[Golgi] + KLMA 40087 OG M1 M8 GNG G3[Golgi]  (Golgi)

5566. KLMA 40087 OG M1 M8 GLNG Golgi N linked glycosylation II sec Mnn1p Mnn2p Mnn5p complex
   GDP-alpha-D-mannose[Golgi] + KLMA 40087 OG M1 M8 GNG G3[Golgi] → GDP[Golgi] + KLMA 40087 OG M1 M8 GNG G4[Golgi]  (Golgi)

5567. KLMA 40087 OG M1 M8 GNG G4 GLOG Golgi O linked manosylation I sec Kre2p ktr1p ktr3p complex
   3 GDP-alpha-D-mannose[Golgi] + KLMA 40087 OG M1 M8 GNG G4[Golgi] → 3 GDP[Golgi] + KLMA 40087 OG M1 M8 GNG G4 GOG G1[Golgi]  (Golgi)

5568. KLMA 40087 OG M1 M8 GNG G4 GLOG Golgi O linked manosylation II sec Mnn1p complex
   2 GDP-alpha-D-mannose[Golgi] + KLMA 40087 OG M1 M8 GNG G4 GOG G1[Golgi] → 2 GDP[Golgi] + KLMA 40087 OG M1 M8 GNG G4 GOG G2[Golgi]  (Golgi)

5569. KLMA_40087_OG_M1_M8_GNG_G4_GOG_G2 Mature
   KLMA 40087 OG M1 M8 GNG G4 GOG G2[Golgi] → KLMA 40087 OG M1 M8 GNG G4 GOG G2 mature[Golgi]  (Golgi)

5570. KLMA_40096_ERAD2B
   KLMA_40096_misf → KLMA_40096_misf_G1  (endoplasmic reticulum)

5571. KLMA_40096_ER no real function3
   KLMA_40096_misf_G1 → KLMA_40096_misf_G2  (endoplasmic reticulum)

5572. KLMA_40096_ER no real function4
   KLMA_40096_misf_G2 → KLMA_40096_misf_G3  (endoplasmic reticulum)

5573. KLMA 40096 GPImisfoldII
   KLMA_40096_misf_G3 → KLMA_40096_misf_G4  (endoplasmic reticulum)

5574. KLMA_40096_Survaliancecplx formation of misfoled protein_Yos9p_Hrd3p_Hrd1p_Usa1p_Der1p
   KLMA_40096_misf_G4 → KLMA_40096_misf_G5  (endoplasmic reticulum)

5575. KLMA 40096 ERAD sec Dsk2p Rad23p Uba1p complex
   KLMA 40096 misf G6 → KLMA 40096 misfolding  (cytoplasm)

5576. KLMA_40096_degradation_misfolding_c
   KLMA 40096 misfolding → KLMA 40096 subunit  (cytoplasm)

5577. r_KLMA_40096_subunit_degradation
   748 ATP + 748 H2O + KLMA 40096 subunit → 748 H+ + 748 ADP + 748 phosphate + 45 L-glycine + 38 L-serine + 22 L-glutamate + 14 L-glutamine + 19 L-aspartate + 50 L-alanine + 22 L-asparagine + 20 L-arginine + 33 L-threonine + 7 L-cysteine + 8 L-tryptophan + 15 L-methionine + 53 L-leucine + 38 L-valine + 51 L-isoleucine + 17 L-lysine + 37 L-proline + 10 L-histidine + 48 L-phenylalanine + 30 L-tyrosine  (cytoplasm)

5578. KLMA_40096_cycle_accumulation
   KLMA_40096_misf → KLMA_40096_misf2  (endoplasmic reticulum)

5579. KLMA_40096 Mature
   KLMA_40096[Golgi] → KLMA 40096 mature[Golgi]  (Golgi)

5580. KLMA_40103_ERAD2B
   KLMA_40103_misf → KLMA_40103_misf_G1  (endoplasmic reticulum)

5581. KLMA_40103_ER no real function3
   KLMA_40103_misf_G1 → KLMA_40103_misf_G2  (endoplasmic reticulum)

5582. KLMA_40103_ER no real function4
   KLMA_40103_misf_G2 → KLMA_40103_misf_G3  (endoplasmic reticulum)

5583. KLMA 40103 GPImisfoldII
   KLMA_40103_misf_G3 → KLMA_40103_misf_G4  (endoplasmic reticulum)

5584. KLMA 40103 sec Cue1p Ubc6p Ubc7p Hrd1p Hrd3p Der1p complex
   KLMA_40103_misf_G4 → KLMA_40103_misf_G5  (endoplasmic reticulum)

5585. KLMA_40103_ERADM2_sec_Cue1p_Ubc6p_Ubc7p_Doa10p_complex
   KLMA_40103_misf_G4 → KLMA_40103_misf_G5  (endoplasmic reticulum)

5586. KLMA 40103 ERAD sec Dsk2p Rad23p Uba1p complex
   KLMA 40103 misf G6 → KLMA 40103 misfolding  (cytoplasm)

5587. KLMA_40103_degradation_misfolding_c
   KLMA 40103 misfolding → KLMA 40103 subunit  (cytoplasm)

5588. r_KLMA_40103_subunit_degradation
   1163 ATP + 1163 H2O + KLMA 40103 subunit → 1163 H+ + 1163 ADP + 1163 phosphate + 48 L-glycine + 78 L-serine + 33 L-glutamate + 25 L-glutamine + 47 L-aspartate + 46 L-alanine + 52 L-asparagine + 30 L-arginine + 55 L-threonine + 15 L-cysteine + 23 L-tryptophan + 18 L-methionine + 79 L-leucine + 69 L-valine + 55 L-isoleucine + 56 L-lysine + 30 L-proline + 27 L-histidine + 63 L-phenylalanine + 47 L-tyrosine  (cytoplasm)

5589. KLMA_40103_cycle_accumulation
   KLMA_40103_misf → KLMA_40103_misf2  (endoplasmic reticulum)

5590. KLMA_40103 Mature
   KLMA_40103[Golgi] → KLMA 40103 mature[Golgi]  (Golgi)

5591. KLMA_40110 folding into m
   KLMA 40110 peptide → KLMA 40110 folding  (mitochondrion)

5592. KLMA_40110 Misfolding
   KLMA 40110 folding → KLMA 40110 misfolding  (mitochondrion)

5593. KLMA_40110 Misfolding
   KLMA 40110 misfolding → KLMA 40110 subunit  (mitochondrion)

5594. KLMA_40111_ERAD2B
   KLMA_40111_misf → KLMA_40111_misf_G1  (endoplasmic reticulum)

5595. KLMA_40111_ER no real function3
   KLMA_40111_misf_G1 → KLMA_40111_misf_G2  (endoplasmic reticulum)

5596. KLMA_40111_ER no real function4
   KLMA_40111_misf_G2 → KLMA_40111_misf_G3  (endoplasmic reticulum)

5597. KLMA 40111 GPImisfoldII
   KLMA_40111_misf_G3 → KLMA_40111_misf_G4  (endoplasmic reticulum)

5598. KLMA_40111_Survaliancecplx formation of misfoled protein_Yos9p_Hrd3p_Hrd1p_Usa1p_Der1p
   KLMA_40111_misf_G4 → KLMA_40111_misf_G5  (endoplasmic reticulum)

5599. KLMA 40111 ERAD sec Dsk2p Rad23p Uba1p complex
   KLMA 40111 misf G6 → KLMA 40111 misfolding  (cytoplasm)

5600. KLMA_40111_degradation_misfolding_c
   KLMA 40111 misfolding → KLMA 40111 subunit  (cytoplasm)

5601. r_KLMA_40111_subunit_degradation
   499 ATP + 499 H2O + KLMA 40111 subunit → 499 H+ + 499 ADP + 499 phosphate + 14 L-glycine + 24 L-serine + 20 L-glutamate + 8 L-glutamine + 16 L-aspartate + 21 L-alanine + 17 L-asparagine + 11 L-arginine + 23 L-threonine + 2 L-cysteine + 8 L-tryptophan + 8 L-methionine + 39 L-leucine + 24 L-valine + 28 L-isoleucine + 27 L-lysine + 18 L-proline + 22 L-histidine + 29 L-phenylalanine + 26 L-tyrosine  (cytoplasm)

5602. KLMA_40111_cycle_accumulation
   KLMA_40111_misf → KLMA_40111_misf2  (endoplasmic reticulum)

5603. KLMA_40111 Mature
   KLMA_40111[Golgi] → KLMA 40111 mature[Golgi]  (Golgi)

5604. KLMA_40123_ERAD2B
   KLMA_40123_misf → KLMA_40123_misf_G1  (endoplasmic reticulum)

5605. KLMA_40123_ER no real function3
   KLMA_40123_misf_G1 → KLMA_40123_misf_G2  (endoplasmic reticulum)

5606. KLMA_40123_ER no real function4
   KLMA_40123_misf_G2 → KLMA_40123_misf_G3  (endoplasmic reticulum)

5607. KLMA 40123 GPImisfoldII
   KLMA_40123_misf_G3 → KLMA_40123_misf_G4  (endoplasmic reticulum)

5608. KLMA_40123_Survaliancecplx formation of misfoled protein_Yos9p_Hrd3p_Hrd1p_Usa1p_Der1p
   KLMA_40123_misf_G4 → KLMA_40123_misf_G5  (endoplasmic reticulum)

5609. KLMA 40123 ERAD sec Dsk2p Rad23p Uba1p complex
   KLMA 40123 misf G6 → KLMA 40123 misfolding  (cytoplasm)

5610. KLMA_40123_degradation_misfolding_c
   KLMA 40123 misfolding → KLMA 40123 subunit  (cytoplasm)

5611. r_KLMA_40123_subunit_degradation
   806 ATP + 806 H2O + KLMA 40123 subunit → 806 H+ + 806 ADP + 806 phosphate + 53 L-glycine + 43 L-serine + 30 L-glutamate + 14 L-glutamine + 27 L-aspartate + 48 L-alanine + 25 L-asparagine + 25 L-arginine + 27 L-threonine + 9 L-cysteine + 12 L-tryptophan + 13 L-methionine + 62 L-leucine + 47 L-valine + 52 L-isoleucine + 32 L-lysine + 23 L-proline + 12 L-histidine + 37 L-phenylalanine + 30 L-tyrosine  (cytoplasm)

5612. KLMA_40123_cycle_accumulation
   KLMA_40123_misf → KLMA_40123_misf2  (endoplasmic reticulum)

5613. KLMA_40123 Mature
   KLMA_40123[Golgi] → KLMA 40123 mature[Golgi]  (Golgi)

5614. KLMA 40126 M9 ERAD2B
   KLMA_40126_M9_misf → KLMA_40126_M9_misf_G1  (endoplasmic reticulum)

5615. KLMA 40126 M9 GPImisfoldII
   KLMA_40126_M9_misf_G3 → KLMA_40126_M9_misf_G4  (endoplasmic reticulum)

5616. KLMA 40126 M9 sec Cue1p Ubc6p Ubc7p Hrd1p Hrd3p Der1p complex
   KLMA_40126_M9_misf_G4 → KLMA_40126_M9_misf_G5  (endoplasmic reticulum)

5617. KLMA 40126 M9 ERADM2 sec Cue1p Ubc6p Ubc7p Doa10p complex
   KLMA_40126_M9_misf_G4 → KLMA_40126_M9_misf_G5  (endoplasmic reticulum)

5618. KLMA_40126_degradation_misfolding_c
   KLMA 40126 misfolding → KLMA 40126 subunit  (cytoplasm)

5619. r_KLMA_40126_subunit_degradation
   270 ATP + 270 H2O + KLMA 40126 subunit → 270 H+ + 270 ADP + 270 phosphate + 14 L-glycine + 17 L-serine + 7 L-glutamate + 5 L-glutamine + 10 L-aspartate + 14 L-alanine + 4 L-asparagine + 7 L-arginine + 13 L-threonine + 3 L-cysteine + 3 L-tryptophan + 4 L-methionine + 25 L-leucine + 16 L-valine + 18 L-isoleucine + 17 L-lysine + 8 L-proline + 7 L-histidine + 7 L-phenylalanine + 10 L-tyrosine  (cytoplasm)

5620. KLMA 40126 M9 cycle accumulation
   KLMA_40126_M9_misf → KLMA_40126_M9_misf2  (endoplasmic reticulum)

5621. KLMA 40126 M8 GLNG Golgi N linked glycosylation I sec Och1p complex
   GDP-alpha-D-mannose[Golgi] + KLMA 40126 M8[Golgi] → GDP[Golgi] + KLMA 40126 M8 GNG G1[Golgi]  (Golgi)

5622. KLMA 40126 M8 GLNG Golgi N linked glycosylation II sec MPOLI complex
   GDP-alpha-D-mannose[Golgi] + KLMA 40126 M8 GNG G1[Golgi] → GDP[Golgi] + KLMA 40126 M8 GNG G2[Golgi]  (Golgi)

5623. KLMA 40126 M8 GLNG Golgi N linked glycosylation III sec MPoLII complex
   7.8 GDP-alpha-D-mannose[Golgi] + KLMA 40126 M8 GNG G2[Golgi] → 7.8 GDP[Golgi] + KLMA 40126 M8 GNG G3[Golgi]  (Golgi)

5624. KLMA 40126 M8 GLNG Golgi N linked glycosylation II sec Mnn1p Mnn2p Mnn5p complex
   GDP-alpha-D-mannose[Golgi] + KLMA 40126 M8 GNG G3[Golgi] → GDP[Golgi] + KLMA 40126 M8 GNG G4[Golgi]  (Golgi)

5625. KLMA_40126_M8_GNG_G4 Mature
   KLMA 40126 M8 GNG G4[Golgi] → KLMA 40126 M8 GNG G4 mature[Golgi]  (Golgi)

5626. KLMA_40139 folding into m
   KLMA 40139 peptide → KLMA 40139 folding  (mitochondrion)

5627. KLMA_40139 Misfolding
   KLMA 40139 folding → KLMA 40139 misfolding  (mitochondrion)

5628. KLMA_40139 Misfolding
   KLMA 40139 misfolding → KLMA 40139 subunit  (mitochondrion)

5629. KLMA_40147_ERAD2B
   KLMA_40147_misf → KLMA_40147_misf_G1  (endoplasmic reticulum)

5630. KLMA_40147_ER no real function3
   KLMA_40147_misf_G1 → KLMA_40147_misf_G2  (endoplasmic reticulum)

5631. KLMA_40147_ER no real function4
   KLMA_40147_misf_G2 → KLMA_40147_misf_G3  (endoplasmic reticulum)

5632. KLMA 40147 GPImisfoldII
   KLMA_40147_misf_G3 → KLMA_40147_misf_G4  (endoplasmic reticulum)

5633. KLMA_40147_Survaliancecplx formation of misfoled protein_Yos9p_Hrd3p_Hrd1p_Usa1p_Der1p
   KLMA_40147_misf_G4 → KLMA_40147_misf_G5  (endoplasmic reticulum)

5634. KLMA 40147 ERAD sec Dsk2p Rad23p Uba1p complex
   KLMA 40147 misf G6 → KLMA 40147 misfolding  (cytoplasm)

5635. KLMA_40147_degradation_misfolding_c
   KLMA 40147 misfolding → KLMA 40147 subunit  (cytoplasm)

5636. r_KLMA_40147_subunit_degradation
   1189 ATP + 1189 H2O + KLMA 40147 subunit → 1189 H+ + 1189 ADP + 1189 phosphate + 56 L-glycine + 75 L-serine + 38 L-glutamate + 25 L-glutamine + 52 L-aspartate + 60 L-alanine + 44 L-asparagine + 30 L-arginine + 49 L-threonine + 12 L-cysteine + 13 L-tryptophan + 14 L-methionine + 91 L-leucine + 84 L-valine + 65 L-isoleucine + 56 L-lysine + 45 L-proline + 27 L-histidine + 37 L-phenylalanine + 43 L-tyrosine  (cytoplasm)

5637. KLMA_40147_cycle_accumulation
   KLMA_40147_misf → KLMA_40147_misf2  (endoplasmic reticulum)

5638. KLMA_40147 Mature
   KLMA_40147[Golgi] → KLMA 40147 mature[Golgi]  (Golgi)

5639. KLMA 40152 GPI G6 M9 ERAD2B
   KLMA_40152_GPI_G6_M9_misf → KLMA_40152_GPI_G6_M9_misf_G1  (endoplasmic reticulum)

5640. KLMA_40152_GPI_G6_M9_Survaliancecplx formation of misfoled protein_Yos9p_Hrd3p_Hrd1p_Usa1p_Der1p
   KLMA_40152_GPI_G6_M9_misf_G4 → KLMA_40152_GPI_G6_M9_misf_G5  (endoplasmic reticulum)

5641. KLMA_40152_degradation_misfolding_c
   KLMA 40152 misfolding → KLMA 40152 subunit  (cytoplasm)

5642. r_KLMA_40152_subunit_degradation
   301 ATP + 301 H2O + KLMA 40152 subunit → 301 H+ + 301 ADP + 301 phosphate + 10 L-glycine + 14 L-serine + 16 L-glutamate + 8 L-glutamine + 17 L-aspartate + 7 L-alanine + 20 L-asparagine + 9 L-arginine + 10 L-threonine + 2 L-cysteine + 4 L-tryptophan + 9 L-methionine + 22 L-leucine + 17 L-valine + 20 L-isoleucine + 21 L-lysine + 3 L-proline + 4 L-histidine + 12 L-phenylalanine + 8 L-tyrosine  (cytoplasm)

5643. KLMA 40152 GPI G6 M9 cycle accumulation
   KLMA_40152_GPI_G6_M9_misf → KLMA_40152_GPI_G6_M9_misf2  (endoplasmic reticulum)

5644. KLMA 40152 GPI G6 M8 GLNG Golgi N linked glycosylation I sec Och1p complex
   2 GDP-alpha-D-mannose[Golgi] + KLMA 40152 GPI G6 M8[Golgi] → 2 GDP[Golgi] + KLMA 40152 GPI G6 M8 GNG G1[Golgi]  (Golgi)

5645. KLMA 40152 GPI G6 M8 GLNG Golgi N linked glycosylation II sec MPOLI complex
   2 GDP-alpha-D-mannose[Golgi] + KLMA 40152 GPI G6 M8 GNG G1[Golgi] → 2 GDP[Golgi] + KLMA 40152 GPI G6 M8 GNG G2[Golgi]  (Golgi)

5646. KLMA 40152 GPI G6 M8 GLNG Golgi N linked glycosylation III sec MPoLII complex
   15.6 GDP-alpha-D-mannose[Golgi] + KLMA 40152 GPI G6 M8 GNG G2[Golgi] → 15.6 GDP[Golgi] + KLMA 40152 GPI G6 M8 GNG G3[Golgi]  (Golgi)

5647. KLMA 40152 GPI G6 M8 GLNG Golgi N linked glycosylation II sec Mnn1p Mnn2p Mnn5p complex
   2 GDP-alpha-D-mannose[Golgi] + KLMA 40152 GPI G6 M8 GNG G3[Golgi] → 2 GDP[Golgi] + KLMA 40152 GPI G6 M8 GNG G4[Golgi]  (Golgi)

5648. KLMA_40152_GPI_G6_M8_GNG_G4 Mature
   KLMA 40152 GPI G6 M8 GNG G4[Golgi] → KLMA 40152 GPI G6 M8 GNG G4 mature[Golgi]  (Golgi)

5649. KLMA 40176 OG M1 M9 ERAD2B
   KLMA_40176_OG_M1_M9_misf → KLMA_40176_OG_M1_M9_misf_G1  (endoplasmic reticulum)

5650. KLMA 40176 OG M1 M9 GPImisfoldII
   KLMA_40176_OG_M1_M9_misf_G3 → KLMA_40176_OG_M1_M9_misf_G4  (endoplasmic reticulum)

5651. KLMA_40176_OG_M1_M9_Survaliancecplx formation of misfoled protein_Yos9p_Hrd3p_Hrd1p_Usa1p_Der1p
   KLMA_40176_OG_M1_M9_misf_G4 → KLMA_40176_OG_M1_M9_misf_G5  (endoplasmic reticulum)

5652. KLMA_40176_degradation_misfolding_c
   KLMA 40176 misfolding → KLMA 40176 subunit  (cytoplasm)

5653. r_KLMA_40176_subunit_degradation
   1942 ATP + 1942 H2O + KLMA 40176 subunit → 1942 H+ + 1942 ADP + 1942 phosphate + 86 L-glycine + 130 L-serine + 78 L-glutamate + 56 L-glutamine + 65 L-aspartate + 94 L-alanine + 57 L-asparagine + 66 L-arginine + 88 L-threonine + 15 L-cysteine + 23 L-tryptophan + 35 L-methionine + 173 L-leucine + 104 L-valine + 129 L-isoleucine + 87 L-lysine + 47 L-proline + 34 L-histidine + 73 L-phenylalanine + 55 L-tyrosine  (cytoplasm)

5654. KLMA 40176 OG M1 M9 cycle accumulation
   KLMA_40176_OG_M1_M9_misf → KLMA_40176_OG_M1_M9_misf2  (endoplasmic reticulum)

5655. KLMA 40176 OG M1 M8 GLNG Golgi N linked glycosylation I sec Och1p complex
   11 GDP-alpha-D-mannose[Golgi] + KLMA 40176 OG M1 M8[Golgi] → 11 GDP[Golgi] + KLMA 40176 OG M1 M8 GNG G1[Golgi]  (Golgi)

5656. KLMA 40176 OG M1 M8 GLNG Golgi N linked glycosylation II sec MPOLI complex
   11 GDP-alpha-D-mannose[Golgi] + KLMA 40176 OG M1 M8 GNG G1[Golgi] → 11 GDP[Golgi] + KLMA 40176 OG M1 M8 GNG G2[Golgi]  (Golgi)

5657. KLMA 40176 OG M1 M8 GLNG Golgi N linked glycosylation III sec MPoLII complex
   85.8 GDP-alpha-D-mannose[Golgi] + KLMA 40176 OG M1 M8 GNG G2[Golgi] → 85.8 GDP[Golgi] + KLMA 40176 OG M1 M8 GNG G3[Golgi]  (Golgi)

5658. KLMA 40176 OG M1 M8 GLNG Golgi N linked glycosylation II sec Mnn1p Mnn2p Mnn5p complex
   11 GDP-alpha-D-mannose[Golgi] + KLMA 40176 OG M1 M8 GNG G3[Golgi] → 11 GDP[Golgi] + KLMA 40176 OG M1 M8 GNG G4[Golgi]  (Golgi)

5659. KLMA 40176 OG M1 M8 GNG G4 GLOG Golgi O linked manosylation I sec Kre2p ktr1p ktr3p complex
   6 GDP-alpha-D-mannose[Golgi] + KLMA 40176 OG M1 M8 GNG G4[Golgi] → 6 GDP[Golgi] + KLMA 40176 OG M1 M8 GNG G4 GOG G1[Golgi]  (Golgi)

5660. KLMA 40176 OG M1 M8 GNG G4 GLOG Golgi O linked manosylation II sec Mnn1p complex
   4 GDP-alpha-D-mannose[Golgi] + KLMA 40176 OG M1 M8 GNG G4 GOG G1[Golgi] → 4 GDP[Golgi] + KLMA 40176 OG M1 M8 GNG G4 GOG G2[Golgi]  (Golgi)

5661. KLMA_40176_OG_M1_M8_GNG_G4_GOG_G2 Mature
   KLMA 40176 OG M1 M8 GNG G4 GOG G2[Golgi] → KLMA 40176 OG M1 M8 GNG G4 GOG G2 mature[Golgi]  (Golgi)

5662. KLMA_40178 folding into mm
   KLMA_40178_peptide → KLMA_40178_folding  (mitochondrial membrane)

5663. KLMA_40178 Misfolding
   KLMA_40178_folding → KLMA_40178_misfolding  (mitochondrial membrane)

5664. KLMA_40178 Misfolding
   KLMA_40178_misfolding → KLMA_40178_subunit  (mitochondrial membrane)

5665. KLMA 40179 OG M1 ERAD2B
   KLMA_40179_OG_M1_misf → KLMA_40179_OG_M1_misf_G1  (endoplasmic reticulum)

5666. KLMA_40179_OG_M1_ER no real function3
   KLMA_40179_OG_M1_misf_G1 → KLMA_40179_OG_M1_misf_G2  (endoplasmic reticulum)

5667. KLMA_40179_OG_M1_ER no real function4
   KLMA_40179_OG_M1_misf_G2 → KLMA_40179_OG_M1_misf_G3  (endoplasmic reticulum)

5668. KLMA 40179 OG M1 GPImisfoldII
   KLMA_40179_OG_M1_misf_G3 → KLMA_40179_OG_M1_misf_G4  (endoplasmic reticulum)

5669. KLMA_40179_OG_M1_Survaliancecplx formation of misfoled protein_Yos9p_Hrd3p_Hrd1p_Usa1p_Der1p
   KLMA_40179_OG_M1_misf_G4 → KLMA_40179_OG_M1_misf_G5  (endoplasmic reticulum)

5670. KLMA_40179_degradation_misfolding_c
   KLMA 40179 misfolding → KLMA 40179 subunit  (cytoplasm)

5671. r_KLMA_40179_subunit_degradation
   777 ATP + 777 H2O + KLMA 40179 subunit → 777 H+ + 777 ADP + 777 phosphate + 27 L-glycine + 36 L-serine + 32 L-glutamate + 22 L-glutamine + 26 L-aspartate + 44 L-alanine + 19 L-asparagine + 27 L-arginine + 32 L-threonine + 6 L-cysteine + 13 L-tryptophan + 14 L-methionine + 54 L-leucine + 30 L-valine + 38 L-isoleucine + 54 L-lysine + 24 L-proline + 9 L-histidine + 52 L-phenylalanine + 40 L-tyrosine  (cytoplasm)

5672. KLMA 40179 OG M1 cycle accumulation
   KLMA_40179_OG_M1_misf → KLMA_40179_OG_M1_misf2  (endoplasmic reticulum)

5673. KLMA 40179 OG M1 GLOG Golgi O linked manosylation I sec Kre2p ktr1p ktr3p complex
   3 GDP-alpha-D-mannose[Golgi] + KLMA 40179 OG M1[Golgi] → 3 GDP[Golgi] + KLMA 40179 OG M1 GOG G1[Golgi]  (Golgi)

5674. KLMA 40179 OG M1 GLOG Golgi O linked manosylation II sec Mnn1p complex
   2 GDP-alpha-D-mannose[Golgi] + KLMA 40179 OG M1 GOG G1[Golgi] → 2 GDP[Golgi] + KLMA 40179 OG M1 GOG G2[Golgi]  (Golgi)

5675. KLMA_40179_OG_M1_GOG_G2 Mature
   KLMA 40179 OG M1 GOG G2[Golgi] → KLMA 40179 OG M1 GOG G2 mature[Golgi]  (Golgi)

5676. KLMA 40217 OG M1 M9 ERAD2B
   KLMA_40217_OG_M1_M9_misf → KLMA_40217_OG_M1_M9_misf_G1  (endoplasmic reticulum)

5677. KLMA 40217 OG M1 M9 GPImisfoldII
   KLMA_40217_OG_M1_M9_misf_G3 → KLMA_40217_OG_M1_M9_misf_G4  (endoplasmic reticulum)

5678. KLMA_40217_OG_M1_M9_Survaliancecplx formation of misfoled protein_Yos9p_Hrd3p_Hrd1p_Usa1p_Der1p
   KLMA_40217_OG_M1_M9_misf_G4 → KLMA_40217_OG_M1_M9_misf_G5  (endoplasmic reticulum)

5679. KLMA_40217_degradation_misfolding_c
   KLMA 40217 misfolding → KLMA 40217 subunit  (cytoplasm)